Achromobacter xylosoxidans GCA_001299195.1 (cristalzucsd/Achromobacter_xylosoxidans): Alanine and Aspartate Metabolism
Organism: Achromobacter xylosoxidans
9 reactions and 8 genes.
The model file names no subsystems; reactions are grouped by the subsystem or pathway that their identifiers have in BiGG, VMH, KEGG or MetaCyc, so a group may be only a fragment of its pathway.

1. Alanine racemase, EC 5.1.1.1
   L-Alanine <-> D-Alanine  (cytoplasm)
   Genes: G_CUJ19997__46__1 [CUJ19997.1] or G_CUI35301__46__1 [CUI35301.1]

2. D-Amino acid dehydrogenase, EC 1.4.99.1
   H2O + D-Alanine + FAD -> FADH2 + Ammonium + Pyruvate  (cytoplasm)
   Genes: G_CUI46835__46__1 [CUI46835.1]

3. L-alanine transaminase, EC 2.6.1.2
   2-Oxoglutarate + L-Alanine <-> L-Glutamate + Pyruvate  (cytoplasm)
   Genes: G_CUI65213__46__1 [CUI65213.1]

4. Aspartate transaminase, EC 2.6.1.1
   2-Oxoglutarate + L-Aspartate <-> L-Glutamate + Oxaloacetate  (cytoplasm)
   Genes: G_CUI32726__46__1 [CUI32726.1] or G_CUI32726__46__1 [CUI32726.1]

5. L-asparaginase, EC 3.5.1.38, 3.5.5.4, 3.5.1.1
   H2O + L-Asparagine -> Ammonium + L-Aspartate  (periplasm)
   Genes: G_CUI72363__46__1 [CUI72363.1]

6. L-aspartase, EC 4.3.1.1
   L-Aspartate -> Ammonium + Fumarate  (cytoplasm)
   Genes: G_CUJ44264__46__1 [CUJ44264.1]

7. L-asparaginase, EC 3.5.1.38, 3.5.5.4, 3.5.1.1
   H2O + L-Asparagine -> L-Aspartate + Ammonium  (cytoplasm)
   Genes: G_CUI72363__46__1 [CUI72363.1]

8. Asparagine synthetase, EC 6.3.1.1, 6.3.5.4
   L-Aspartate + Ammonium + ATP -> H+ + Diphosphate + AMP + L-Asparagine  (cytoplasm)
   Genes: G_CUI95542__46__1 [CUI95542.1]

9. Asparagine synthase (glutamine-hydrolysing), EC 6.3.5.4
   L-Aspartate + ATP + L-Glutamine + H2O -> H+ + Diphosphate + L-Glutamate + AMP + L-Asparagine  (cytoplasm)
   Genes: G_CUI95542__46__1 [CUI95542.1]